Vitamin B2 metabolism in Sarcina nov ERR1022285
Subsystem of AGORA2 Sarcina nov ERR1022285, a genome-scale metabolic model of Sarcina nov ERR1022285, version 2.01. It holds 10 reactions and 8 genes.

1. 3,4-Dihydroxy-2-butanone-4-phosphate synthase, EC 4.1.99.12
   D-ribulose 5-phosphate(2-) => 3,4-dihydroxy-2-butanone 4-phosphate + Formate + H+  (cytosol)
   Genes: ERR1022285.contigs.RAST.CDS.3003 and ERR1022285.contigs.RAST.CDS.3003

2. riboflavin synthase, EC 2.5.1.9
   4-(1-D-Ribitylamino)-5-aminouracil + 3,4-dihydroxy-2-butanone 4-phosphate => 6,7-Dimethyl-8-(1-D-ribityl)lumazine + 2 H2O + phosphate  (cytosol)
   Genes: ERR1022285.contigs.RAST.CDS.3004

3. riboflavin synthase, EC 2.5.1.9
   2 6,7-Dimethyl-8-(1-D-ribityl)lumazine => 4-(1-D-Ribitylamino)-5-aminouracil + Riboflavin  (cytosol)
   Genes: ERR1022285.contigs.RAST.CDS.3002

4. Riboflavin Kinase, EC 2.7.1.26
   ATP + Riboflavin => ADP + FMN + H+  (cytosol)
   Genes: ERR1022285.contigs.RAST.CDS.1085 and ERR1022285.contigs.RAST.CDS.1085

5. FMN Adenylyltransferase, EC 2.7.7.2
   ATP + FMN + H+ => FAD + Diphosphate  (cytosol)
   Genes: ERR1022285.contigs.RAST.CDS.1085 and ERR1022285.contigs.RAST.CDS.1085

6. GTP cyclohydrolase II, EC 3.5.4.25
   GTP + 3 H2O => 2,5-Diamino-6-hydroxy-4-(5-phosphoribosylamino)-pyrimidine + Formate + 2 H+ + Diphosphate  (cytosol)
   Genes: ERR1022285.contigs.RAST.CDS.3003

7. diaminohydroxyphosphoribosylaminopyrimidine deaminase, EC 3.5.4.26
   2,5-Diamino-6-hydroxy-4-(5-phosphoribosylamino)-pyrimidine + H2O + H+ => 5-Amino-6-(5-phosphoribosylamino)uracil + Ammonium  (cytosol)
   Genes: ERR1022285.contigs.RAST.CDS.3001 and ERR1022285.contigs.RAST.CDS.3001

8. 5-amino-6-(5-phosphoribosylamino)uracil reductase, EC 1.1.1.193
   5-Amino-6-(5-phosphoribosylamino)uracil + H+ + NADPH => 5-Amino-6-(5-phosphoribitylamino)uracil + NADP+  (cytosol)
   Genes: ERR1022285.contigs.RAST.CDS.3001

9. GTP diphosphokinase, EC 2.7.6.5
   ATP + GTP => AMP + Guanosine 3-diphosphate 5-triphosphate + H+  (cytosol)
   Genes: ERR1022285.contigs.RAST.CDS.1237 or ERR1022285.contigs.RAST.CDS.795

10. 5-Nucleotidase (dTMP), EC 3.1.3.35, 3.1.3.5, 3.1.3.89
   H2O + NMN => phosphate + N-Ribosylnicotinamide  (cytosol)
   Genes: ERR1022285.contigs.RAST.CDS.586

Genes: ERR1022285.contigs.RAST.CDS.3001, ERR1022285.contigs.RAST.CDS.3003, ERR1022285.contigs.RAST.CDS.1085, ERR1022285.contigs.RAST.CDS.1237, ERR1022285.contigs.RAST.CDS.795, ERR1022285.contigs.RAST.CDS.586, ERR1022285.contigs.RAST.CDS.3004, ERR1022285.contigs.RAST.CDS.3002